# De Novo Triacylglycerol Biosynthesis TG(16:1(9Z)/20:5(5Z,8Z,11Z,14Z,17Z)/22:2(13Z,16Z)) (SMP0065745, PW066755)

Organism: Mus musculus
Category: Metabolic

## Summary
A triglyceride (TG, triacylglycerol, TAG, or triacylglyceride) is an ester derived from glycerol and three fatty acids. Triglycerides are the main constituents of body fat in humans and other animals, as well as vegetable fat. They are also present in the blood to enable the bidirectional transference of adipose fat and blood glucose from the liver, and are a major component of human skin oils (Wikipedia). De novo biosynthesis of triglycerides is also known as the phosphatidic acid pathway, and it is mainly associated with the liver and adipose tissue. All membrane-localized enzymes are coloured dark green in the image. First, dihydroxyacetone phosphate (or glycerone phosphate) from glycolysis is used by the cytosolic enzyme glycerol-3-phosphate dehydrogenase [NAD(+)] to synthesize sn-glycerol 3-phosphate. Second, the mitochondrial outer membrane enzyme glycerol-3-phosphate acyltransferase esterifies an acyl-group to the sn-1 position of sn-glycerol 3-phosphate to form 1-acyl-sn-glycerol 3-phosphate (lysophosphatidic acid or LPA). The next three steps are localized to the endoplasmic reticulum membrane. The enzyme 1-acyl-sn-glycerol-3-phosphate acyltransferase converts LPA into phosphatidic acid (1,2-diacyl-sn-glycerol 3-phosphate) by esterifying an acyl-group to the sn-2 position of the glycerol backbone. Next, magnesium-dependent phosphatidate phosphatase catalyzes the conversion of phosphatidic acid into diacylglycerol. Last, the enzyme diacylglycerol O-acyltransferase synthesizes triacylglycerol from diacylglycerol and a fatty acyl-CoA.

## Reactions and transport
1. NADH + Dihydroxyacetone phosphate + Hydrogen Ion => NAD + Glycerol 3-phosphate; catalysed by Glycerol-3-phosphate dehydrogenase [NAD(+)], cytoplasmic (Gpd1)
2. Palmitoleyl-CoA + Glycerol 3-phosphate => Coenzyme A + LPA(16:1(9Z)/0:0); catalysed by Glycerol-3-phosphate acyltransferase 1, mitochondrial (Gpam)
3. Transport: LPA(16:1(9Z)/0:0) [Mitochondrial Outer Membrane] => LPA(16:1(9Z)/0:0) [Endoplasmic Reticulum Membrane]
4. Eicosapentaenoyl-CoA + LPA(16:1(9Z)/0:0) => Coenzyme A + PA(16:1(9Z)/20:5(5Z,8Z,11Z,14Z,17Z)); catalysed by 1-acyl-sn-glycerol-3-phosphate acyltransferase beta (Agpat2)
5. Water + PA(16:1(9Z)/20:5(5Z,8Z,11Z,14Z,17Z)) => DG(16:1(9Z)/20:5(5Z,8Z,11Z,14Z,17Z)/0:0) + Phosphate; catalysed by Phosphatidate phosphatase LPIN1 (Lpin1)
6. DG(16:1(9Z)/20:5(5Z,8Z,11Z,14Z,17Z)/0:0) + Docosadienoyl-CoA => Coenzyme A + TG(16:1(9Z)/20:5(5Z,8Z,11Z,14Z,17Z)/22:2(13Z,16Z)); catalysed by Diacylglycerol O-acyltransferase 1 (Dgat1)

## Linked pathways
Glycolysis via Dihydroxyacetone phosphate

## Proteins
Diacylglycerol O-acyltransferase 1 (Dgat1, Q9Z2A7); Glycerol-3-phosphate acyltransferase 1, mitochondrial (Gpam, Q61586); Phosphatidate phosphatase LPIN1 (Lpin1, Q91ZP3); 1-acyl-sn-glycerol-3-phosphate acyltransferase beta (Agpat2, Q8K3K7); Glycerol-3-phosphate dehydrogenase [NAD(+)], cytoplasmic (Gpd1, P13707)

## Metabolites
Coenzyme A; DG(16:1(9Z)/20:5(5Z,8Z,11Z,14Z,17Z)/0:0); Dihydroxyacetone phosphate; Docosadienoyl-CoA; Eicosapentaenoyl-CoA; Glycerol 3-phosphate; Hydrogen Ion; LPA(16:1(9Z)/0:0); NAD; NADH; PA(16:1(9Z)/20:5(5Z,8Z,11Z,14Z,17Z)); Palmitoleyl-CoA; Phosphate; TG(16:1(9Z)/20:5(5Z,8Z,11Z,14Z,17Z)/22:2(13Z,16Z)); Water